Sulfur metabolism in Escherichia coli O08
Subsystem of AGORA2 Escherichia coli O08, a genome-scale metabolic model of Escherichia coli O08, version 2.01. It holds 13 reactions and 21 genes.

reaction | equation | compartment | EC | gene rule | PMID
ACOASL: S-Alkyl-L-cysteine S-oxide alkyl-sulfenate-lyase | S-Alkyl-L-cysteine S-oxide <=> 2-aminoacrylic acid + Alkyl sulfenate | cytosol | - | WP_000763931.1 or C202_RS09485 | -
APSRmq: Adenosine phosphosulfate reductase (Menaquinol) | Menaquinol 8 + Phosphoadenosine phosphosulfate => 2 H+ + Menaquinone 8 + adenosine 3,5-bismonophosphate(4-) + Sulfite | cytosol | 1.8.4.8 | 1227814.3.2743_12.peg | -
SULRi: sulfite reductase (NADPH2) | 5 H+ + 3 NADPH + Sulfite => 3 H2O + Hydrogen sulfide + 3 NADP+ | cytosol | 1.8.1.2 | 1227814.3.2744_14.peg or 1227814.3.2745_15.peg | -
TSULST: Thiosulfate thiol sulfurtransferase | 2 Reduced glutathione + thiosulfate(2-) <=> Oxidized glutathione + Hydrogen sulfide + Sulfite | cytosol | - | WP_000144575.1 | -
THSFST: Thiosulfate Sulfurtransferase | hydrogen cyanide + thiosulfate(2-) <=> H+ + Sulfite + thiocyanate | cytosol | 2.8.1.1 | C202_RS07590 | -
H2O2OR: thiol-containing-reductant:hydroperoxide oxidoreductase | 2 Aryl thiol + Hydroperoxide <=> H2O + alcohol + Oxidized thiol-containing reductant (R-S-S-R) | cytosol | - | WP_001068682.1 | -
MPTGPH: S-Methyl-3-phospho-1-thio-D-glycerate phosphohydrolase | H2O + S-Methyl-3-phospho-1-thio-D-glycerate <=> H+ + S-Methyl-1-thio-D-glycerate + phosphate | cytosol | - | WP_001031706.1 or C202_RS07785 | -
SACALDACT: Sulfoacetaldehyde acetyltransferase | phosphate + Sulfoacetaldehyde => Acetyl phosphate + H+ + Sulfite | cytosol | 2.3.3.15 | WP_001285914.1 or C202_RS00110 | -
SADT2: Sulfate adenyltransferase | ATP + GTP + H2O + sulfate => 5-adenylyl sulfate(2-) + GDP + phosphate + Diphosphate | cytosol | 2.7.7.4 | C202_RS10835 and (WP_000372392.1 or C202_RS10830) | -
TAUDO: Taurine dioxygenase | 2-Oxoglutarate + O2 + Taurine => Aminoacetaldehyde + CO2 + H+ + Sulfite + Succinate | cytosol | 1.14.11.17 | C202_RS22295 | -
TFMO2: FMN-dependent monooxygenase taurine | Reduced FMN + O2 + Taurine => Aminoacetaldehyde + FMN + H2O + H+ + Sulfite | cytosol | - | C202_RS19640 or WP_000055996.1 | -
PAAMOR: AMP,sulfite:thioredoxin-disulfide oxidoreductase(adenosine-5-phosphosulfate-forming) | H2O + Phosphoadenosine phosphosulfate + Reduced thioredoxin => AMP + 2 H+ + phosphate + Sulfite + Oxidized thioredoxin | cytosol | 1.8.4.10 | C202_RS10780 and unknown gene | -
TRDRr: Thioredoxin reductase (EC 1.8.1.9) | H+ + NADPH + Oxidized thioredoxin <=> NADP+ + Reduced thioredoxin | cytosol | 1.8.1.9 | C202_RS19885 or WP_000537418.1 | -

Genes: WP_000763931.1, C202_RS09485, 1227814.3.2743_12.peg, WP_001068682.1, WP_001031706.1, C202_RS07785, C202_RS10780, WP_001285914.1, C202_RS00110, C202_RS10835, WP_000372392.1, C202_RS10830, 1227814.3.2744_14.peg, 1227814.3.2745_15.peg, C202_RS22295, C202_RS19640, WP_000055996.1, C202_RS07590, C202_RS19885, WP_000537418.1, WP_000144575.1